One subsystem of AGORA2 Escherichia coli SE15, a genome-scale metabolic model of Escherichia coli SE15, version 2.01: 14 reactions and 14 genes.

- D-ribulose 5-phosphate(2-) -> 3,4-dihydroxy-2-butanone 4-phosphate + Formate + proton in the cytosol. 3,4-Dihydroxy-2-butanone-4-phosphate synthase (EC 4.1.99.12), encoded by 431946.3.3019_6.peg.
- 4-(1-D-Ribitylamino)-5-aminouracil + 3,4-dihydroxy-2-butanone 4-phosphate -> 6,7-Dimethyl-8-(1-D-ribityl)lumazine + 2 Water + hydrogenphosphate in the cytosol. riboflavin synthase (EC 2.5.1.9), encoded by 431946.3.389_8.peg.
- 2 6,7-Dimethyl-8-(1-D-ribityl)lumazine -> 4-(1-D-Ribitylamino)-5-aminouracil + Riboflavin in the cytosol. riboflavin synthase (EC 2.5.1.9), encoded by 431946.3.1585_10.peg.
- ATP + Riboflavin -> ADP + FMN + proton in the cytosol. Riboflavin Kinase (EC 2.7.1.26), encoded by 431946.3.23_19_17.peg.
- ATP + FMN + proton -> Flavin adenine dinucleotide oxidized + Diphosphate in the cytosol. FMN Adenylyltransferase (EC 2.7.7.2), encoded by 431946.3.23_19_17.peg.
- FMN + proton + Nicotinamide adenine dinucleotide - reduced -> Reduced FMN + Nicotinamide adenine dinucleotide in the cytosol. FMN reductase (EC 1.5.1.29), encoded by ECSF_RS04560.
- 2,5-Diamino-6-(ribosylamino)-4-(3H)-pyrimidinone 5-phosphate + Water + proton -> 5-Amino-6-(5-phosphoribosylamino)uracil + Ammonium in the cytosol. diaminohydroxyphosphoribosylaminopryrimidine deaminase (25drapp) (EC 3.5.4.26), encoded by 431946.3.388_2_5.peg.
- 5-Amino-6-(5-phosphoribosylamino)uracil + proton + Nicotinamide adenine dinucleotide phosphate - reduced -> 5-Amino-6-(5-phosphoribitylamino)uracil + Nicotinamide adenine dinucleotide phosphate in the cytosol. 5-amino-6-(5-phosphoribosylamino)uracil reductase (EC 1.1.1.193), encoded by 431946.3.388_2_5.peg.
- 5-Amino-6-(5-phosphoribitylamino)uracil + Water -> 4-(1-D-Ribitylamino)-5-aminouracil + hydrogenphosphate in the cytosol. pyrimidine phosphatase (EC 3.1.3.-), no gene assigned.
- 4 Fe2+ + 4 proton + O2 -> 4 Fe3+ + 2 Water in the cytosol. Ferroxidase (EC 1.16.3.1), encoded by ECSF_RS03935.
- GTP + 3 Water -> 2,5-Diamino-6-hydroxy-4-(5-phosphoribosylamino)-pyrimidine + Formate + 2 proton + Diphosphate in the cytosol. GTP cyclohydrolase II (EC 3.5.4.25), encoded by 431946.3.1303.peg.
- 2,5-Diamino-6-hydroxy-4-(5-phosphoribosylamino)-pyrimidine + Water + proton -> 5-Amino-6-(5-phosphoribosylamino)uracil + Ammonium in the cytosol. diaminohydroxyphosphoribosylaminopyrimidine deaminase (EC 3.5.4.26), encoded by ECSF_RS01950 and ECSF_RS01950.
- ATP + GTP -> AMP + Guanosine 3-diphosphate 5-triphosphate + proton in the cytosol. GTP diphosphokinase (EC 2.7.6.5), encoded by ECSF_RS13770 or ECSF_RS18510.
- Water + NMN -> hydrogenphosphate + N-Ribosylnicotinamide in the cytosol. 5-Nucleotidase (dTMP) (EC 3.1.3.35, 3.1.3.5, 3.1.3.89), encoded by (ECSF_RS20215 or ECSF_RS02280) or ECSF_RS20920.

Subsystem: Vitamin B2 metabolism